Phenylalanine, tyrosine and tryptophan biosynthesis in [Clostridium] sp. 44 14 & CAG:277 (metagenomic species pangenome msp_0247)
Subsystem of Gut microbiome atlas model msp_0247, a genome-scale metabolic model of [Clostridium] sp. 44 14 & CAG:277 (metagenomic species pangenome msp_0247). It holds 19 reactions.
The model file names no subsystems; reactions are grouped by the subsystem or pathway that their identifiers have in BiGG, VMH, KEGG or MetaCyc, so a group may be only a fragment of its pathway.

- L-Serine + indol → H2O + L-Tryptophan in the cytosol. L-Serine hydro-lyase (adding indoleglycerol-phosphate) (EC 4.2.1.20), no gene assigned.
- H+ + Pretyrosine → H2O + CO2 + L-Phenylalanine in the cytosol. L-Arogenate hydro-lyase (decarboxylating) (EC 4.2.1.51, 4.2.1.91), no gene assigned.
- Oxaloacetate + Pretyrosine ⇌ L-Aspartate + Prephenate in the cytosol. L-Aspartate:2-oxoglutarate aminotransferase (EC 2.6.1.57, 2.6.1.78), no gene assigned.
- H+ + Prephenate → H2O + CO2 + Phenylpyruvate in the cytosol. Prephenate hydro-lyase (decarboxylating) (EC 4.2.1.51, 4.2.1.91), no gene assigned.
- NAD + Prephenate → NADH + CO2 + p-hydroxyphenylpyruvate in the cytosol. Prephenate:NAD+ oxidoreductase(decarboxylating) (EC 1.3.1.12, 1.3.1.43, 1.3.1.52), no gene assigned.
- H2O + Phosphoenolpyruvate + D-Erythrose4-phosphate → Phosphate + H+ + DAHP in the cytosol. Phosphoenolpyruvate:D-erythrose-4-phosphate (EC 2.5.1.54, 4.1.2.15), no gene assigned.
- DAHP → Phosphate + H+ + 5-Dehydroquinate in the cytosol. 2-Dehydro-3-deoxy-D-arabino-heptonate 7-phosphate phosphate-lyase (EC 4.2.3.4, 4.6.1.3), no gene assigned.
- 5-Dehydroquinate → H2O + 3-Dehydroshikimate in the cytosol. 3-Dehydroquinate hydro-lyase (EC 4.2.1.10), no gene assigned.
- NADP + Shikimate ⇌ NADPH + H+ + 3-Dehydroshikimate in the cytosol. Shikimate:NADP+ 5-oxidoreductase (EC 1.1.1.25, 1.1.1.282), no gene assigned.
- Glyceraldehyde3-phosphate + indol → Indoleglycerol phosphate in the cytosol. (1S,2R)-1-C-(indol-3-yl)glycerol 3-phosphate (EC 4.1.2.8, 4.2.1.20), no gene assigned.
- ATP + Shikimate → ADP + 3-phosphoshikimate in the cytosol. ATP:shikimate 3-phosphotransferase (EC 2.7.1.71), no gene assigned.
- Phosphoenolpyruvate + 3-phosphoshikimate ⇌ Phosphate + H+ + 5-O--1-Carboxyvinyl-3-phosphoshikimate in the cytosol. Phosphoenolpyruvate:3-phosphoshikimate (EC 2.5.1.19), no gene assigned.
- 5-O--1-Carboxyvinyl-3-phosphoshikimate → Phosphate + H+ + Chorismate in the cytosol. 5-O-(1-Carboxyvinyl)-3-phosphoshikimate phosphate-lyase (EC 4.2.3.5), no gene assigned.
- NH3 + Chorismate → H2O + Pyruvate + H+ + Anthranilate in the cytosol. Chorismate pyruvate-lyase (amino-accepting) (EC 4.1.3.27), no gene assigned.
- Anthranilate + PRPP → PPi + N-5-phosphoribosyl-anthranilate in the cytosol. N-(5-Phospho-D-ribosyl)anthranilate:pyrophosphate (EC 2.4.2.18), no gene assigned.
- N-5-phosphoribosyl-anthranilate ⇌ 1-(2-carboxyphenylamino)-1-deoxyribulose 5-phosphate in the cytosol. N-(5-Phospho-beta-D-ribosyl)anthranilate ketol-isomerase (EC 5.3.1.24), no gene assigned.
- H+ + 1-(2-carboxyphenylamino)-1-deoxyribulose 5-phosphate → H2O + CO2 + Indoleglycerol phosphate in the cytosol. 1-(2-Carboxyphenylamino)-1-deoxy-D-ribulose-5-phosphate (EC 4.1.1.48), no gene assigned.
- L-Glutamine + Chorismate → Pyruvate + L-Glutamate + H+ + Anthranilate in the cytosol. Chorismate pyruvate-lyase (amino-accepting) (EC 4.1.3.27), no gene assigned.
- Chorismate → Prephenate in the cytosol. Chorismate pyruvatemutase (EC 5.4.99.5), no gene assigned.